Organism: Homo sapiens
Category: Metabolite Pathway / Metabolic

Summary:
A triglyceride (TG, triacylglycerol, TAG, or triacylglyceride) is an ester derived from glycerol and three fatty acids. Triglycerides are the main constituents of body fat in humans and other animals, as well as vegetable fat. They are also present in the blood to enable the bidirectional transference of adipose fat and blood glucose from the liver, and are a major component of human skin oils. (Wikipedia) De novo biosynthesis of triglycerides is also known as the phosphatidic acid pathway, and it is mainly associated with the liver and adipose tissue. All membrane-localized enzymes are coloured dark green in the image. First, dihydroxyacetone phosphate (or glycerone phosphate) from glycolysis is used by the cytosolic enzyme glycerol-3-phosphate dehydrogenase [NAD(+)] to synthesize sn-glycerol 3-phosphate. Second, the mitochondrial outer membrane enzyme glycerol-3-phosphate acyltransferase esterifies an acyl-group to the sn-1 position of sn-glycerol 3-phosphate to form 1-acyl-sn-glycerol 3-phosphate (lysophosphatidic acid or LPA). The next three steps are localized to the endoplasmic reticulum membrane. The enzyme 1-acyl-sn-glycerol-3-phosphate acyltransferase converts LPA into phosphatidic acid (1,2-diacyl-sn-glycerol 3-phosphate) by esterifying an acyl-group to the sn-2 position of the glycerol backbone. Next, magnesium-dependent phosphatidate phosphatase catalyzes the conversion of phosphatidic acid into diacylglycerol. Last, the enzyme diacylglycerol O-acyltransferase synthesizes triacylglycerol from diacylglycerol and a fatty acyl-CoA.

Reactions:
1. NADH + Dihydroxyacetone phosphate + Hydrogen Ion => NAD + Glycerol 3-phosphate; catalyst: Glycerol-3-phosphate dehydrogenase [NAD(+)], cytoplasmic (GPD1)
2. Pentadecanoyl-CoA + Glycerol 3-phosphate => Coenzyme A + LPA(15:0/0:0); catalyst: Glycerol-3-phosphate acyltransferase 1, mitochondrial (GPAM)
3. LPA(15:0/0:0) + Adrenoyl-CoA => Coenzyme A + PA(15:0/22:4(7Z,10Z,13Z,16Z)); catalyst: 1-acyl-sn-glycerol-3-phosphate acyltransferase alpha (AGPAT1)
4. PA(15:0/22:4(7Z,10Z,13Z,16Z)) + Water => DG(15:0/22:4(7Z,10Z,13Z,16Z)/0:0) + Phosphate; catalyst: Phosphatidate phosphatase LPIN1 (LPIN1)
5. Tetracosanoyl-CoA + DG(15:0/22:4(7Z,10Z,13Z,16Z)/0:0) => Coenzyme A + TG(15:0/22:4(7Z,10Z,13Z,16Z)/24:0); catalyst: Diacylglycerol O-acyltransferase 1 (DGAT1)

Linked pathways:
Glycolysis via Dihydroxyacetone phosphate

Proteins:
Glycerol-3-phosphate acyltransferase 1, mitochondrial (GPAM, Q9HCL2); Glycerol-3-phosphate dehydrogenase [NAD(+)], cytoplasmic (GPD1, P21695); 1-acyl-sn-glycerol-3-phosphate acyltransferase alpha (AGPAT1, Q99943); Diacylglycerol O-acyltransferase 1 (DGAT1, O75907); Phosphatidate phosphatase LPIN1 (LPIN1, Q14693)

Metabolites:
Adrenoyl-CoA; Coenzyme A; DG(15:0/22:4(7Z,10Z,13Z,16Z)/0:0); Dihydroxyacetone phosphate; Glycerol 3-phosphate; Hydrogen Ion; LPA(15:0/0:0); NAD; NADH; PA(15:0/22:4(7Z,10Z,13Z,16Z)); Pentadecanoyl-CoA; Phosphate; TG(15:0/22:4(7Z,10Z,13Z,16Z)/24:0); Tetracosanoyl-CoA; Water

References:
PMID 18238778, PMID 21873652, PMID 16214399, PMID 8944226, PMID 24549054, PMID 7772607, PMID 14702039, PMID 17974005

Pathway: De Novo Triacylglycerol Biosynthesis TG(15:0/22:4(7Z,10Z,13Z,16Z)/24:0) (SMP0017411, PW018286)